SRR9222239.asm1 (Gibbons-Lab/2021_microbiome_course_data): Lipid Metabolism
Organism: an organism or community that the file does not name
6 reactions and 5 genes.
The model file names no subsystems; reactions are grouped by the subsystem or pathway that their identifiers have in BiGG, VMH, KEGG or MetaCyc, so a group may be only a fragment of its pathway.

reaction | equation | compartment | EC | gene rule | PMID
3M2OPLOXRD: 3-Methyl-2-oxopentanoate:lipoamide oxidoreductase(decarboxylating and acceptor-2-methylpropanoylating) | (S)-3-Methyl-2-oxopentanoate + H+ + Lipoamide => S-(2-Methylbutanoyl)-dihydrolipoamide + CO2 | cytosol | 1.2.4.4 | k141_22_20 and k141_22_21 | -
BKDC1: S-2-methylbutanoyl-CoA enzyme N6-dihydrolipoyllysine | S-(2-Methylbutanoyl)-dihydrolipoamide + CoA <=> 2-Methylbutanoyl-CoA + Dihydrolipoamide | cytosol | - | k141_22_19 | -
AT_MBD2: 2-methylpropanoyl-CoA enzyme N6-dihydrolipoyllysine | Dihydrolipoamide + Isobutyryl-CoA <=> S-(2-Methylpropanoyl)-dihydrolipoamide + CoA + H+ | cytosol | - | k141_22_19 | -
BKDA2 | 3-Methyl-2-oxobutanoate + Lipoamide => S-(2-Methylpropanoyl)-dihydrolipoamide + CO2 | cytosol | - | k141_22_20 and k141_22_21 | -
GLYCK_1: Glycerate kinase | ATP + (R)-Glycerate => 3-Phospho-D-glycerate + ADP + H+ | cytosol | - | k141_155_34 | -
NADDPp_1: NAD diphosphatase, peroxisomal | H2O + NAD+ <=> AMP + NMN + 2 H+ | cytosol | - | k141_57_46 | -